One subsystem of AGORA 1.03 Gemella morbillorum M424, a genome-scale metabolic model of Gemella morbillorum M424: 14 reactions and 6 genes.

reaction | equation | compartment | EC | gene rule | PMID
beta-fructofuranosidase | Water + Sucrose 6-phosphate => D-Fructose + D-Glucose 6-phosphate | cytosol | 3.2.1.26 | g.2334.peg.1390 | -
glycogen synthase (ADPGlc) | ADP alpha-D-glucoside(2-) => ADP + Glycogen + proton | cytosol | 2.4.1.21 | g.2334.peg.1296 | -
glycogen phosphorylase | Glycogen + hydrogenphosphate => D-Glucose 1-phosphate | cytosol | - | g.2334.peg.1499 or g.2334.peg.1532 | -
3 phospho D glyceroyl phosphate alpha D glucose 1 phosphate 6 phosphotransferase | 3-Phospho-D-glyceroyl phosphate + D-Glucose 1-phosphate <=> 3-Phospho-D-glycerate + Alpha-D-Glucose 1,6-bisphosphate | cytosol | - | g.2334.peg.203 | -
Maltodextrin phosphorylase (maltopentaose) | maltopentaose + hydrogenphosphate <=> D-Glucose 1-phosphate + Maltotetraose | cytosol | 2.4.1.1 | g.2334.peg.1499 | -
Maltodextrin phosphorylase (maltohexaose) | Maltohexaose + hydrogenphosphate <=> D-Glucose 1-phosphate + maltopentaose | cytosol | 2.4.1.1 | g.2334.peg.1499 | -
Maltodextrin phosphorylase (maltoheptaose) | maltoheptaose + hydrogenphosphate <=> D-Glucose 1-phosphate + Maltohexaose | cytosol | 2.4.1.1 | g.2334.peg.1499 | -
Amylomaltase (maltohexaose) | Maltose + Maltohexaose => D-glucose + maltoheptaose | cytosol | 2.4.1.25 | g.2334.peg.1559 | -
Amylomaltase (maltopentaose) | Maltose + maltopentaose => D-glucose + Maltohexaose | cytosol | 2.4.1.25 | g.2334.peg.1559 | -
Amylomaltase (maltotetraose) | Maltose + Maltotetraose => D-glucose + maltopentaose | cytosol | 2.4.1.25 | g.2334.peg.1559 | -
maltose-6-phosphate hydrolase | Water + Maltose 6-phosphate => D-Glucose 6-phosphate + D-glucose | cytosol | - | - | -
Maltodextrin Glucosidase (Maltotriose) | Water + maltotriose => D-glucose + Maltose | cytosol | 3.2.1.20 | - | -
Amylomaltase (maltotriose) | Maltose + maltotriose => D-glucose + Maltotetraose | cytosol | 2.4.1.25 | g.2334.peg.1559 | -
pullulane hydrolysis by alpha-1,6 pullulanase and alpha-amylase | 399 Water + pullulan (n=1200 repeat units, alpha-1,4 and alph-1,6 bounds) => 400 maltotriose | extracellular space | - | - | -

Genes: g.2334.peg.1559, g.2334.peg.1390, g.2334.peg.203, g.2334.peg.1499, g.2334.peg.1532, g.2334.peg.1296

Subsystem: Starch and sucrose metabolism